One subsystem of iCBI665 (maranasgroup/iCTH669), a genome-scale metabolic model of an organism or community that the file does not name: 18 reactions and 5 genes.
The model file names no subsystems; reactions are grouped by the subsystem or pathway that their identifiers have in BiGG, VMH, KEGG or MetaCyc, so a group may be only a fragment of its pathway.

1. ITP:cytidine 5'-phosphotransferase, EC 2.7.1.48
   Cytidine + ITP → CMP + H plus + IDP  (cytosol_0)
   Genes: CLO1313_RS09560_CDS_1

2. DCTP deaminase, EC 3.5.4.13
   CTP + H2O + H plus → NH3 + UTP  (cytosol_0)
   Genes: CLO1313_RS11380_CDS_1

3. UTP:cytidine 5'-phosphotransferase, EC 2.7.1.48
   Cytidine + UTP → CMP + H plus + UDP  (cytosol_0)
   Genes: CLO1313_RS09560_CDS_1

4. DCMP deaminase, EC 3.5.4.12
   dCMP + H2O + H plus ⇌ dUMP + NH3  (cytosol_0)
   Genes: CLO1313_RS00960_CDS_1

5. Dihydroorotase, EC 3.5.2.3
   S Dihydroorotate + H2O ⇌ N Carbamoyl L aspartate + H plus  (cytosol_0)
   Genes: CLO1313_RS06425_CDS_1

6. UTP:uridine 5'-phosphotransferase, EC 2.7.1.48
   Uridine + UTP → H plus + UDP + UMP  (cytosol_0)
   Genes: CLO1313_RS09560_CDS_1

7. Uridine kinase (ITP:Uridine), EC 2.7.1.48
   ITP + Uridine → H plus + IDP + UMP  (cytosol_0)
   Genes: CLO1313_RS09560_CDS_1

8. DATP:cytidine 5'-phosphotransferase, EC 2.7.1.48
   Cytidine + dATP → CMP + dADP + H plus  (cytosol_0)
   Genes: CLO1313_RS09560_CDS_1

9. DATP:uridine 5'-phosphotransferase, EC 2.7.1.48
   dATP + Uridine → dADP + H plus + UMP  (cytosol_0)
   Genes: CLO1313_RS09560_CDS_1

10. DGTP:uridine 5'-phosphotransferase, EC 2.7.1.48
   dGTP + Uridine → dGDP + H plus + UMP  (cytosol_0)
   Genes: CLO1313_RS09560_CDS_1

11. DGTP:cytidine 5'-phosphotransferase, EC 2.7.1.48
   Cytidine + dGTP → CMP + dGDP + H plus  (cytosol_0)
   Genes: CLO1313_RS09560_CDS_1

12. DTTP:cytidine 5'-phosphotransferase, EC 2.7.1.48
   Cytidine + TTP → CMP + dTDP + H plus  (cytosol_0)
   Genes: CLO1313_RS09560_CDS_1

13. DTTP:uridine 5'-phosphotransferase, EC 2.7.1.48
   TTP + Uridine → dTDP + H plus + UMP  (cytosol_0)
   Genes: CLO1313_RS09560_CDS_1

14. Pyrimidine-nucleoside phosphorylase (cytosine), EC 2.4.2.2
   Cytidine + Phosphate ⇌ Cytosine + Ribose 1 phosphate  (cytosol_0)
   Genes: CLO1313_RS07795_CDS_1

15. DCTP:uridine 5'-phosphotransferase, EC 2.7.1.48
   dCTP + Uridine → dCDP + H plus + UMP  (cytosol_0)
   Genes: CLO1313_RS09560_CDS_1

16. DUTP:uridine 5'-phosphotransferase, EC 2.7.1.48
   dUTP + Uridine → dUDP + H plus + UMP  (cytosol_0)
   Genes: CLO1313_RS09560_CDS_1

17. DCTP:cytidine 5'-phosphotransferase, EC 2.7.1.48
   Cytidine + dCTP → CMP + dCDP + H plus  (cytosol_0)
   Genes: CLO1313_RS09560_CDS_1

18. DUTP:cytidine 5'-phosphotransferase, EC 2.7.1.48
   Cytidine + dUTP → CMP + dUDP + H plus  (cytosol_0)
   Genes: CLO1313_RS09560_CDS_1

Subsystem: Pyrimidine metabolism